Citrate cycle (TCA cycle) in Actinobacillus succinogenes 130Z
Subsystem of KBase model GCF_000017245.1, a genome-scale metabolic model of Actinobacillus succinogenes 130Z. It holds 8 reactions and 7 genes.
The model file names no subsystems; reactions are grouped by the subsystem or pathway that their identifiers have in BiGG, VMH, KEGG or MetaCyc, so a group may be only a fragment of its pathway.

1. (S)-malate:NAD+ oxidoreductase, EC 1.1.1.299, 1.1.1.37
   NAD + L-Malate ⇌ NADH + Oxaloacetate + H+  (cytosol)
   Genes: ASUC_RS08350

2. Succinate:CoA ligase (ADP-forming), EC 6.2.1.5
   ATP + CoA + Succinate ⇌ ADP + Phosphate + Succinyl-CoA  (cytosol)
   Genes: ASUC_RS08115 and ASUC_RS08120

3. succinyl-CoA:enzyme N6-(dihydrolipoyl)lysine S-succinyltransferase, EC 2.3.1.61
   Succinyl-CoA + Dihydrolipoamide ⇌ CoA + S-Succinyldihydrolipoamide  (cytosol)
   Genes: ASUC_RS08125

4. 3-Carboxy-1-hydroxypropyl-ThPP:lipoamde, EC 1.2.4.2
   Lipoamide + 3-Carboxy-1-hydroxypropyl-ThPP ⇌ TPP + S-Succinyldihydrolipoamide  (cytosol)
   Genes: ASUC_RS08130

5. 2-Oxoglutarate:Thiamin diphosphate 2-oxidoreductase(decarboxylating, EC 1.2.4.2
   2-Oxoglutarate + TPP + H+ → CO2 + 3-Carboxy-1-hydroxypropyl-ThPP  (cytosol)
   Genes: ASUC_RS08130

6. (S)-malate hydro-lyase (fumarate-forming), EC 4.2.1.2
   L-Malate ⇌ H2O + Fumarate  (cytosol)
   Genes: ASUC_RS04965

7. isocitrate hydro-lyase (cis-aconitate-forming), EC 4.2.1.3
   Isocitrate ⇌ H2O + cis-Aconitate  (cytosol)
   Genes: ASUC_RS00985

8. citrate hydro-lyase (cis-aconitate-forming), EC 4.2.1.3, 4.2.1.4
   Citrate ⇌ H2O + cis-Aconitate  (cytosol)
   Genes: ASUC_RS00985